Path2Models BMID000000140531: Tryptophan metabolism
Organism: Escherichia coli O127:H6 (strain E2348/69 / EPEC)
11 reactions and 16 genes.
The model assigns no subsystems; reactions are grouped by the KEGG pathway of their KEGG reaction, so a group may be only a fragment of its pathway. Arrows are two-way because the pipeline did not curate directions.

1. (S)-3-Hydroxybutanoyl-CoA hydro-lyase (MNXR1863_i), EC 4.2.1.-, 4.2.1.116, 4.2.1.17, 4.2.1.55
   H2O + crotonoyl-CoA(4-) <-> (S)-3-hydroxybutanoyl-CoA(4-)  (intracellular)
   Genes: E2348C_2480 or E2348C_4158 or MetaCyc_GJAO_4716_MONOMER

2. (S)-3-Hydroxybutanoyl-CoA:NAD+ oxidoreductase (MNXR2899_i), EC 1.1.1.157, 1.1.1.211, 1.1.1.35
   H(+) + NADH(2-) + acetoacetyl-CoA(4-) <-> (S)-3-hydroxybutanoyl-CoA(4-) + NAD(+)  (intracellular)
   Genes: E2348C_2480 or E2348C_4158

3. 2-oxoadipate dehydrogenase complex (MNXR103_i), EC 1.2.1.52, 1.2.4.2, 1.8.1.4, 2.3.1.61
   CoA + 2-oxoadipate(2-) + NAD(+) <-> NADH(2-) + CO(2) + glutaryl-CoA(5-)  (intracellular)
   Genes: E2348C_0605 or E2348C_4370

4. L-tryptophan:oxygen 2-oxidoreductase (decarboxylating) (MNXR7538_i), EC 1.13.12.3
   dioxygen + L-tryptophan zwitterion <-> CO(2) + H2O + indole-3-acetamide  (intracellular)

5. Indole-3-acetamide hydro-lyase (MNXR15529_i), EC 4.2.1.84
   indole-3-acetamide <-> indole-3-acetonitrile + H2O  (intracellular)

6. Indole-3-acetamide amidohydrolase (MNXR55042_i), EC 3.5.1.4
   H2O + indole-3-acetamide <-> NH4(+) + indole-3-acetate  (intracellular)
   Genes: MetaCyc_GJAO_541_MONOMER or MetaCyc_GJAO_896_MONOMER or MetaCyc_GJAO_4693_MONOMER

7. L-tryptophan indole-lyase (deaminating; pyruvate-forming) (MNXR5136_i), EC 4.1.99.1
   H2O + L-tryptophan zwitterion <-> NH4(+) + pyruvate + indole  (intracellular)
   Genes: E2348C_4019 or MetaCyc_GJAO_4162_MONOMER

8. Acetyl-CoA:acetyl-CoA C-acetyltransferase (MNXR341_i), EC 2.3.1.16, 2.3.1.9
   CoA + acetoacetyl-CoA(4-) <-> 2 acetyl-CoA(4-)  (intracellular)
   Genes: E2348C_2369 or E2348C_3115

9. R02670 (MNXR46091_i), EC 1.11.1.21, 1.11.1.6
   2 H(+) + 2 hydrogen peroxide + 2 superoxide + Cinnavalininate <-> 2 3-hydroxyanthranilate + 4 dioxygen  (intracellular)
   Genes: E2348C_1860 or E2348C_4251

10. L-Tryptophan:2-oxoglutarate aminotransferase (MNXR32513_i), EC 2.6.1.27
   2-oxoglutarate + L-tryptophan zwitterion <-> 3-(indol-3-yl)pyruvate + L-glutamate  (intracellular)
   Genes: MetaCyc_GJAO_954_MONOMER or MetaCyc_GJAO_4548_MONOMER

11. R04293 (MNXR4558_i)
   H2O + quinolinate(2-) <-> cis,cis-2-amino-3-(3-oxoprop-1-enyl)but-2-enedioate  (intracellular)